Plasmodium falciparum 3D7_GCF_000002765.6.seed (wupeng1998/PEAR): Terpenoid backbone biosynthesis
Organism: Plasmodium falciparum 3D7
11 reactions and 4 genes.
The model file names no subsystems; reactions are grouped by the subsystem or pathway that their identifiers have in BiGG, VMH, KEGG or MetaCyc, so a group may be only a fragment of its pathway.

1. 1-Deoxy-D-xylulose-5-phosphate isomeroreductase (rxn03958_c0), EC 1.1.1.267
   NADP + 2-C-methyl-D-erythritol4-phosphate <-> NADPH + H+ + 1-deoxy-D-xylulose5-phosphate  (cytosol)
   Genes: XP_001348815.1

2. CTP: 2-C-Methyl-D-erythritol 4-phosphate cytidylyltransferase (rxn03907_c0), EC 2.7.7.60
   CTP + 2-C-methyl-D-erythritol4-phosphate -> PPi + 4--cytidine5-diphospho-2-C-methyl-D-erythritol  (cytosol)

3. ATP:4-(Cytidine 5'-diphospho)-2-C-methyl-D-erythritol 2-phosphotransferase (rxn03908_c0), EC 2.7.1.148
   ATP + 4--cytidine5-diphospho-2-C-methyl-D-erythritol -> ADP + H+ + 2-phospho-4--cytidine5-diphospho-2-C-methyl-D-erythritol  (cytosol)
   Genes: XP_001351589.1

4. 2-Phospho-4-(cytidine 5'-diphospho)-2-C-methyl-D-erythritol CMP-lyase (cyclizing) (rxn03910_c0), EC 4.6.1.12
   2-phospho-4--cytidine5-diphospho-2-C-methyl-D-erythritol -> CMP + 2-C-methyl-D-erythritol2-4-cyclodiphosphate  (cytosol)

5. (E)-4-hydroxy-3-methylbut-2-en-1-yl-diphosphate:oxidized ferredoxinoxidoreductase (hydrating) (rxn14070_c0), EC 1.17.7.1
   2 H+ + 2-C-methyl-D-erythritol2-4-cyclodiphosphate + 2 Reducedferredoxin -> H2O + 1-Hydroxy-2-methyl-2-butenyl 4-diphosphate + 2 Oxidizedferredoxin  (cytosol)

6. 1-hydroxy-2-methyl-2-(E)-butenyl 4-diphosphate reductase (dmpp) (rxn08352_c0), EC 1.17.1.2
   NADH + H+ + 1-Hydroxy-2-methyl-2-butenyl 4-diphosphate -> H2O + NAD + DMAPP  (cytosol)
   Genes: XP_001350977.1 or XP_001351573.2

7. Dimethylallyl-diphosphate:isopentenyl-diphosphate (rxn01213_c0), EC 2.5.1.1
   Isopentenyldiphosphate + DMAPP -> Geranyldiphosphate + PPi + H+  (cytosol)

8. Geranyl-diphosphate:isopentenyl-diphosphate geranyltrans-transferase (rxn01466_c0), EC 2.5.1.10
   Isopentenyldiphosphate + Geranyldiphosphate -> PPi + H+ + Farnesyldiphosphate  (cytosol)

9. (2E,6E)-farnesyl-diphosphate:isopentenyl-diphosphate farnesyltranstransferase (adding 5 isopentenyl units) (rxn09037_c0), EC 2.5.1.90
   5 Isopentenyldiphosphate + Farnesyldiphosphate -> 5 PPi + 5 H+ + Farnesylfarnesylgeraniol  (cytosol)

10. isopentenyl-diphosphate:NAD(P)+ oxidoreductase (rxn04113_c0), EC 1.17.1.2
   NADPH + H+ + 1-Hydroxy-2-methyl-2-butenyl 4-diphosphate -> H2O + NADP + Isopentenyldiphosphate  (cytosol)
   Genes: XP_001350977.1 or XP_001351573.2

11. (2E,6E)-farnesyl-diphosphate:isopentenyl-diphosphate cistransferase (adding 8 isopentenyl units) (rxn04308_c0), EC 2.5.1.31
   7 Isopentenyldiphosphate + trans,trans,cis-Geranylgeranyl diphosphate -> 7 PPi + 7 H+ + Bactoprenyl diphosphate  (cytosol)